Cardiolipin Biosynthesis CL(16:0/18:2(9Z,12Z)/22:6(4Z,7Z,10Z,13Z,16Z,19Z)/16:0) (SMP0027301, PW028178)

Organism: Homo sapiens
Category: Metabolic

Reactions
1. NADH + Dihydroxyacetone phosphate + Hydrogen Ion => NAD + Glycerol 3-phosphate; enzyme: Glycerol-3-phosphate dehydrogenase [NAD(+)], cytoplasmic (GPD1)
2. Palmityl-CoA + Glycerol 3-phosphate => Coenzyme A + LPA(16:0/0:0); enzyme: Glycerol-3-phosphate acyltransferase 1, mitochondrial (GPAM)
3. Linoleoyl-CoA + LPA(16:0/0:0) => Coenzyme A + PA(16:0/18:2(9Z,12Z)); enzyme: 1-acyl-sn-glycerol-3-phosphate acyltransferase epsilon (AGPAT5)
4. Cytidine triphosphate + PA(16:0/18:2(9Z,12Z)) => CDP-DG(16:0/18:2(9Z,12Z)) + Pyrophosphate; enzyme: Phosphatidate cytidylyltransferase 2 (CDS2); EC 2.7.7.41
5. CDP-DG(16:0/18:2(9Z,12Z)) + Glycerol 3-phosphate => Cytidine monophosphate + PGP(16:0/18:2(9Z,12Z)); enzyme: CDP-diacylglycerol--glycerol-3-phosphate 3-phosphatidyltransferase, mitochondrial (PGS1); EC 2.7.8.5
6. Water + PGP(16:0/18:2(9Z,12Z)) => PG(16:0/18:2(9Z,12Z)) + Phosphate; enzyme: Phosphatidylglycerophosphatase and protein-tyrosine phosphatase 1 (PTPMT1)
7. PG(16:0/18:2(9Z,12Z)) + CDP-DG(22:6(4Z,7Z,10Z,13Z,16Z,19Z)/16:0) => CL(16:0/18:2(9Z,12Z)/22:6(4Z,7Z,10Z,13Z,16Z,19Z)/16:0) + Cytidine monophosphate; enzyme: Cardiolipin synthase (CRLS1)

Linked pathways
Glycolysis via Dihydroxyacetone phosphate

Proteins
Phosphatidate cytidylyltransferase 2 (CDS2, O95674); Cardiolipin synthase (CRLS1, Q9UJA2); CDP-diacylglycerol--glycerol-3-phosphate 3-phosphatidyltransferase, mitochondrial (PGS1, Q32NB8); Glycerol-3-phosphate acyltransferase 1, mitochondrial (GPAM, Q9HCL2); Glycerol-3-phosphate dehydrogenase [NAD(+)], cytoplasmic (GPD1, P21695); Phosphatidylglycerophosphatase and protein-tyrosine phosphatase 1 (PTPMT1, Q8WUK0); 1-acyl-sn-glycerol-3-phosphate acyltransferase epsilon (AGPAT5, Q9NUQ2)

Metabolites
CDP-DG(16:0/18:2(9Z,12Z)); CDP-DG(22:6(4Z,7Z,10Z,13Z,16Z,19Z)/16:0); CL(16:0/18:2(9Z,12Z)/22:6(4Z,7Z,10Z,13Z,16Z,19Z)/16:0); Coenzyme A; Cytidine monophosphate; Cytidine triphosphate; Dihydroxyacetone phosphate; Glycerol 3-phosphate; Hydrogen Ion; LPA(16:0/0:0); Linoleoyl-CoA; NAD; NADH; PA(16:0/18:2(9Z,12Z)); PG(16:0/18:2(9Z,12Z)); PGP(16:0/18:2(9Z,12Z)); Palmityl-CoA; Phosphate; Pyrophosphate; Water

Summary
Cardiolipin (CL) is an important component of the inner mitochondrial membrane where it constitutes about 20% of the total lipid composition. It is essential for the optimal function of numerous enzymes that are involved in mitochondrial energy metabolism. (Wikipedia) Cardiolipin biosynthesis occurs mainly in the mitochondria, but there also exists an alternative synthesis route for CDP-diacylglycerol that takes place in the endoplasmic reticulum. This second route may supplement this pathway. All membrane-localized enzymes are coloured dark green in the image. First, dihydroxyacetone phosphate (or glycerone phosphate) from glycolysis is used by the cytosolic enzyme glycerol-3-phosphate dehydrogenase [NAD(+)] to synthesize sn-glycerol 3-phosphate. Second, the mitochondrial outer membrane enzyme glycerol-3-phosphate acyltransferase esterifies an acyl-group to the sn-1 position of sn-glycerol 3-phosphate to form 1-acyl-sn-glycerol 3-phosphate (lysophosphatidic acid or LPA). Third, the enzyme 1-acyl-sn-glycerol-3-phosphate acyltransferase converts LPA into phosphatidic acid (PA or 1,2-diacyl-sn-glycerol 3-phosphate) by esterifying an acyl-group to the sn-2 position of the glycerol backbone. PA is then transferred to the inner mitochondrial membrane to continue cardiolipin synthesis. Fourth, magnesium-dependent phosphatidate cytidylyltransferase catalyzes the conversion of PA into CDP-diacylglycerol. Fifth, CDP-diacylglycerol--glycerol-3-phosphate 3-phosphatidyltransferase synthesizes phosphatidylglycerophosphate (PGP). Sixth, phosphatidylglycerophosphatase and protein-tyrosine phosphatase dephosphorylates PGP to form phosphatidylglycerol (PG). Last, cardiolipin synthase catalyzes the synthesis of cardiolipin by transferring a phosphatidyl group from a second CDP-diacylglycerol to PG. It requires a divalent metal cation cofactor.

References
PMID 16678169, PMID 21173190, PMID 22409430, PMID 18238778, PMID 16460752, PMID 24549054, PMID 7772607, PMID 14702039, PMID 17974005